657310.3 (emmamglass/PATHGENN): Glycine, serine and threonine metabolism
Organism: Enterococcus faecalis
20 reactions and 25 genes.
The model file names no subsystems; reactions are grouped by the subsystem or pathway that their identifiers have in BiGG, VMH, KEGG or MetaCyc, so a group may be only a fragment of its pathway.
Gene identifiers with a prefix, such as baci:B1NLA3E_11100, appear to be sequence matches in KEGG and can belong to other species.

reaction | equation | compartment | EC | gene rule | PMID
D-Glycerate Dehydrogenase | Glycerate + NADP <=> Hydroxypyruvate + NADPH + H+ | cytosol | 1.1.1.79, 1.1.1.81 | baci:B1NLA3E_11100 | -
D-Glycerate Dehydrogenase | NAD + Glycerate <=> NADH + H+ + Hydroxypyruvate | cytosol | 1.1.1.26, 1.1.1.29, 1.1.1.81 | baci:B1NLA3E_11100 or tex:Teth514_1080 | -
Serine--Glyoxylate Aminotransferase | Glyoxalate + L-Serine <=> Glycine + Hydroxypyruvate | cytosol | 2.6.1.45 | tfr:BR63_07000 | -
5,10-Methylenetetrahydrofolate:glycine hydroxymethyltransferase | L-Serine + Tetrahydrofolate <=> H2O + Glycine + 5-10-Methylenetetrahydrofolate | cytosol | 2.1.2.1 | aji:C0Z10_10315 or efa:EF2550 | -
Arginine-Glycine Transamidinase | Glycine + L-Arginine <=> Glycocyamine + Ornithine | cytosol | 2.1.4.1 | pmad:BAY61_05430 | -
Glycine Transaminase | L-Glutamate + Glyoxalate <=> 2-Oxoglutarate + Glycine | cytosol | 2.6.1.4, 2.6.1.44 | tfr:BR63_07000 | -
Serine--Pyruvate Aminotransferase | Pyruvate + L-Serine <=> L-Alanine + Hydroxypyruvate | cytosol | 2.6.1.51 | tfr:BR63_07000 | -
L-O-Phosphoserine phosphohydrolase | phosphoserine + H2O => L-Serine + Phosphate | cytosol | 3.1.3.3 | pmm:PMM0515 or obj:EIO64_02585 or cazo:G3A45_01230 | -
L-Serine Ammonia-Lyase | L-Serine => Pyruvate + NH3 | cytosol | 4.2.1.13, 4.3.1.17, 4.3.1.19 | efl:EF62_0483 or ene:ENT_18860 or efa:EF0099 or efi:OG1RF_12085 | -
L-Serine Hydro-Lyase (Adding Hydrogen Sulfide, L-Cysteine-Forming) | L-Serine + H+ + H2S <=> H2O + L-Cysteine | cytosol | 4.2.1.22 | pbf:CFX0092_A0187 | -
CYSTATHIONINE-BETA-SYNTHASE-RXN | L-Serine + Homocysteine <=> H2O + (2R)-2-azaniumyl-4-{[(2R)-2-azaniumyl-2-carboxylatoethyl]sulfanyl}butanoate | cytosol | 4.2.1.22 | pbf:CFX0092_A0187 | -
Aspartate Kinase | ATP + L-Aspartate <=> 4-Phospho-L-aspartate + ADP | cytosol | 2.7.2.4 | efs:EFS1_0253 | -
Aspartate-Semialdehyde Dehydrogenase | NADPH + H+ + 4-Phospho-L-aspartate <=> L-Aspartate4-semialdehyde + NADP + Phosphate | cytosol | 1.2.1.11 | efa:EF1183 or kci:CKCE_0405 | -
Homoserine Dehydrogenase | NAD + L-Homoserine <=> NADH + H+ + L-Aspartate4-semialdehyde | cytosol | 1.1.1.3 | efl:EF62_2640 | -
Homoserine Dehydrogenase | NADP + L-Homoserine <=> NADPH + H+ + L-Aspartate4-semialdehyde | cytosol | 1.1.1.3 | efl:EF62_2640 | -
R09800 | Ectoine + H2O <=> (2S)-2-acetamido-4-aminobutanoate | cytosol | 3.5.4.44 | bbev:BBEV_1548 | -
dihydrolipoylprotein:NAD+ oxidoreductase | Dihydrolipolprotein + NAD <=> Lipoylprotein + NADH + H+ | cytosol | 1.8.1.4 | ene:ENT_10650 or efs:EFS1_1175 | -
ATP:L-homoserine O-phosphotransferase | L-Homoserine + ATP => ADP + H+ + O-Phospho-L-homoserine | cytosol | 2.7.1.39 | efi:OG1RF_11851 or hsw:Hsw_PA0101 | -
O-Phospho-L-homoserine phospho-lyase (adding water) | O-Phospho-L-homoserine + H2O => L-Threonine + Phosphate | cytosol | 4.2.3.1, 4.2.99.2 | efi:OG1RF_11852 | -
Creatine amidinohydrolase | Creatine + H2O => Urea + Sarcosine | cytosol | 3.5.3.3 | mamo:A6B35_32655 | -